Pathway: Cysteine and methionine metabolism - Leptospirillum ferriphilum YSK
KEGG pathway lfp00270
Organism: Leptospirillum ferriphilum YSK (Prokaryotes > Bacteria > Nitrospirota > Leptospirillum)
Genes are placed on KEGG's reference pathway by orthology. The organism may not use every step.
Class: Metabolism > Amino acid metabolism

Cysteine biosynthesis, serine => cysteine (module M00021, complete in this genome):
Step 1: L-Serine <=> O-Acetyl-L-serine. L-Serine + Acetyl-CoA <=> O-Acetyl-L-serine + CoA (R00586, EC 2.3.1.30). Catalysed by serine O-acetyltransferase: Y981_06080.
Step 2: O-Acetyl-L-serine + Hydrogen sulfide => L-Cysteine. O-Acetyl-L-serine + Hydrogen sulfide <=> L-Cysteine + Acetate (R00897, EC 2.5.1.47). Catalysed by cysteine synthase: Y981_03865.

Methionine salvage pathway (module M00034, partly present):
Step 1: L-Methionine => S-Adenosyl-L-methionine. Orthophosphate + Diphosphate + S-Adenosyl-L-methionine <=> ATP + L-Methionine + H2O (R00177, EC 2.5.1.6). Catalysed by S-adenosylmethionine synthetase: Y981_03850.
Step 2: S-Adenosyl-L-methionine => S-Adenosylmethioninamine. S-Adenosyl-L-methionine + H+ <=> S-Adenosylmethioninamine + CO2 (R00178, EC 4.1.1.50). Catalysed by S-adenosylmethionine decarboxylase: Y981_05110.
Step 3: S-Adenosylmethioninamine => 5'-Methylthioadenosine. S-Adenosylmethioninamine + Putrescine <=> 5'-Methylthioadenosine + Spermidine (R01920, EC 2.5.1.16). Catalysed by spermidine synthase: Y981_05105.
Step 4: 5'-Methylthioadenosine => 5-Methylthio-D-ribose. Reaction R01401. No gene is listed for this step.
Step 5: 5-Methylthio-D-ribose => S-Methyl-5-thio-D-ribose 1-phosphate. Reaction R04143. No gene is listed for this step.
- Alternative to steps 4-5: 5'-Methylthioadenosine => S-Methyl-5-thio-D-ribose 1-phosphate. 5'-Methylthioadenosine + Orthophosphate <=> Adenine + S-Methyl-5-thio-D-ribose 1-phosphate (R01402, EC 2.4.2.28). Catalysed by 5'-methylthioadenosine phosphorylase: Y981_05370; purine-nucleoside/S-methyl-5'-thioadenosine phosphorylase / adenosine deaminase: Y981_03715.
Step 6: S-Methyl-5-thio-D-ribose 1-phosphate <=> S-Methyl-5-thio-D-ribulose 1-phosphate (R04420, EC 5.3.1.23). Catalysed by methylthioribose-1-phosphate isomerase: mtnA (Y981_06170).
Step 7: S-Methyl-5-thio-D-ribulose 1-phosphate => 2,3-Diketo-5-methylthiopentyl-1-phosphate. S-Methyl-5-thio-D-ribulose 1-phosphate <=> 2,3-Diketo-5-methylthiopentyl-1-phosphate + H2O (R07392, EC 4.2.1.109). Catalysed by methylthioribulose-1-phosphate dehydratase: Y981_10660.
Step 8: 2,3-Diketo-5-methylthiopentyl-1-phosphate <=> 2-Hydroxy-3-keto-5-methylthiopentenyl-1-phosphate (R07393, EC 5.3.2.5). Catalysed by 2,3-diketo-5-methylthiopentyl-1-phosphate enolase: Y981_10670.
Step 9: 2-Hydroxy-3-keto-5-methylthiopentenyl-1-phosphate => 1,2-Dihydroxy-5-(methylthio)pent-1-en-3-one. 2-Hydroxy-3-keto-5-methylthiopentenyl-1-phosphate + H2O <=> 1,2-Dihydroxy-5-(methylthio)pent-1-en-3-one + Orthophosphate (R07394, EC 3.1.3.87). Catalysed by 2-hydroxy-3-keto-5-methylthiopentenyl-1-phosphate phosphatase: Y981_10665.
Step 10: 1,2-Dihydroxy-5-(methylthio)pent-1-en-3-one => 4-Methylthio-2-oxobutanoic acid. 1,2-Dihydroxy-5-(methylthio)pent-1-en-3-one + Oxygen <=> 4-Methylthio-2-oxobutanoic acid + Formate (R07364, EC 1.13.11.54). Catalysed by 1,2-dihydroxy-3-keto-5-methylthiopentene dioxygenase: Y981_10675.
Step 11: 4-Methylthio-2-oxobutanoic acid => L-Methionine. Reaction R07396 or R12507. No gene is listed for this step.

Methionine biosynthesis, aspartate => homoserine => methionine (module M00017, partly present):
Step 1: L-Aspartate => 4-Phospho-L-aspartate. ATP + L-Aspartate <=> ADP + 4-Phospho-L-aspartate (R00480, EC 2.7.2.4). Catalysed by aspartate kinase: Y981_06255.
Step 2: 4-Phospho-L-aspartate => L-Aspartate 4-semialdehyde. L-Aspartate 4-semialdehyde + Orthophosphate + NADP+ <=> 4-Phospho-L-aspartate + NADPH + H+ (R02291, EC 1.2.1.11). Catalysed by aspartate-semialdehyde dehydrogenase: Y981_13025.
Step 3: L-Aspartate 4-semialdehyde <=> L-Homoserine. L-Homoserine + NAD+ <=> L-Aspartate 4-semialdehyde + NADH + H+ (R01773, EC 1.1.1.3). Catalysed by homoserine dehydrogenase: Y981_06240. Alternatively: L-Homoserine + NADP+ <=> L-Aspartate 4-semialdehyde + NADPH + H+ (R01775, EC 1.1.1.3). Catalysed by homoserine dehydrogenase: Y981_06240.
Step 4: L-Homoserine <=> O-Succinyl-L-homoserine. Reaction R01777. No gene is listed for this step.
Step 5: O-Succinyl-L-homoserine => L-Cystathionine. Reaction R03260. No gene is listed for this step.
Step 6: From the product of step 3: L-Homoserine => O-Phospho-L-homoserine. ATP + L-Homoserine <=> ADP + O-Phospho-L-homoserine (R01771, EC 2.7.1.39). Catalysed by homoserine kinase: Y981_10015.
Step 7: O-Phospho-L-homoserine => L-Cystathionine. Reaction R13363. No gene is listed for this step.
Step 8: L-Cystathionine => L-Homocysteine. Reaction R01286. No gene is listed for this step.
Step 9: L-Homocysteine => L-Methionine. 5-Methyltetrahydrofolate + L-Homocysteine <=> Tetrahydrofolate + L-Methionine (R00946, EC 2.1.1.13). Catalysed by 5-methyltetrahydrofolate--homocysteine methyltransferase: Y981_04715.

Further reactions:
- S-Adenosyl-L-homocysteine => L-Homocysteine. S-Adenosyl-L-homocysteine + H2O <=> Adenosine + L-Homocysteine (R00192, EC 3.13.2.1). Catalysed by adenosylhomocysteinase: Y981_03855.
- L-Methionine => Methanethiol. L-Methionine + H2O <=> Methanethiol + Ammonia + 2-Oxobutanoate (R00654, EC 4.4.1.11). Catalysed by methionine-gamma-lyase: Y981_01850.
- 1,2-Dihydroxy-5-(methylthio)pent-1-en-3-one => 3-(Methylthio)propanoate. 1,2-Dihydroxy-5-(methylthio)pent-1-en-3-one + Oxygen <=> 3-(Methylthio)propanoate + Formate + CO (R07363, EC 1.13.11.53). Catalysed by 1,2-dihydroxy-3-keto-5-methylthiopentene dioxygenase: Y981_10675.
- 2-Oxobutanoate <=> (S)-2-Aminobutanoate. (S)-2-Aminobutanoate + 2-Oxoglutarate <=> 2-Oxobutanoate + L-Glutamate (R10991, EC 2.6.1.42). Catalysed by branched-chain amino acid aminotransferase: Y981_00780, Y981_02210.
- 3-Sulfino-L-alanine => 3-Sulfinylpyruvate. 3-Sulfino-L-alanine + 2-Oxoglutarate <=> 3-Sulfinylpyruvate + L-Glutamate (R02619, EC 2.6.1.1). Catalysed by aspartate aminotransferase: Y981_06145.
- L-Cysteine <=> Mercaptopyruvate. L-Cysteine + 2-Oxoglutarate <=> Mercaptopyruvate + Glutamate (R00896, EC 2.6.1.1). Catalysed by aspartate aminotransferase: Y981_06145.
- L-Cysteate <=> 3-Sulfopyruvate. L-Cysteate + 2-Oxoglutarate <=> 3-Sulfopyruvate + L-Glutamate (R02433, EC 2.6.1.1). Catalysed by aspartate aminotransferase: Y981_06145.
- 3-Phosphonooxypyruvate <=> 3-Phospho-D-glycerate. 3-Phospho-D-glycerate + NAD+ <=> 3-Phosphonooxypyruvate + NADH + H+ (R01513, EC 1.1.1.95). Catalysed by D-3-phosphoglycerate dehydrogenase / 2-oxoglutarate reductase: Y981_06720.
- O-Phospho-L-serine => L-Cysteine. O-Phospho-L-serine + Hydrogen sulfide <=> L-Cysteine + Orthophosphate (R07274, EC 2.5.1.47). Catalysed by cysteine synthase: Y981_03865.
- (2R)-3-Sulfolactate <=> 3-Sulfopyruvate. (2R)-3-Sulfolactate + NAD+ <=> 3-Sulfopyruvate + NADH + H+ (R07136, EC 1.1.1.37). Catalysed by malate dehydrogenase: Y981_05230.

Modules complete in this genome:
- Cysteine biosynthesis, serine => cysteine (M00021)
